Roseibacterium-elongatum (paromita98/RECONSTRUCTION-OF-GENOME-SCALE-METABOLIC-MODEL): PWY-8275
Organism: Roseicyclus elongatus
3 reactions.

reaction | equation | compartment | EC | gene rule | PMID
rxn05938_c0: pyruvate ferredoxin oxidoreductase | H+ + CO2 + Acetyl-CoA + 2 Reducedferredoxin <=> Pyruvate + CoA + 2 Oxidizedferredoxin | cytosol | 1.2.7.1, 1.2.7.2 | - | -
rxn10951_c0: PDH2 | 2 H+ + Pyruvate + CoA + FMN => CO2 + Acetyl-CoA + FMNH2 | cytosol | 1.2.7.1, 1.2.7.2 | - | -
rxn05940_c0: 2-oxobutanoate:ferredoxin 2-oxidoreductase (CoA-propionylating) | CoA + 2-Oxobutyrate + 2 Oxidizedferredoxin => H+ + CO2 + Propionyl-CoA + 2 Reducedferredoxin | cytosol | 1.2.7.1, 1.2.7.2 | - | -